# Cardiolipin Biosynthesis CL(20:5(5Z,8Z,11Z,14Z,17Z)/14:0/20:4(5Z,8Z,11Z,14Z)/20:2(11Z,14Z)) (SMP0229483)

Organism: Homo sapiens
Category: Metabolite Pathway / Metabolic

## Description
Cardiolipin (CL) is an important component of the inner mitochondrial membrane where it constitutes about 20% of the total lipid composition. It is essential for the optimal function of numerous enzymes that are involved in mitochondrial energy metabolism (Wikipedia). Cardiolipin biosynthesis occurs mainly in the mitochondria, but there also exists an alternative synthesis route for CDP-diacylglycerol that takes place in the endoplasmic reticulum. This second route may supplement this pathway. All membrane-localized enzymes are coloured dark green in the image. First, dihydroxyacetone phosphate (or glycerone phosphate) from glycolysis is used by the cytosolic enzyme glycerol-3-phosphate dehydrogenase [NAD(+)] to synthesize sn-glycerol 3-phosphate. Second, the mitochondrial outer membrane enzyme glycerol-3-phosphate acyltransferase esterifies an acyl-group to the sn-1 position of sn-glycerol 3-phosphate to form 1-acyl-sn-glycerol 3-phosphate (lysophosphatidic acid or LPA). Third, the enzyme 1-acyl-sn-glycerol-3-phosphate acyltransferase converts LPA into phosphatidic acid (PA or 1,2-diacyl-sn-glycerol 3-phosphate) by esterifying an acyl-group to the sn-2 position of the glycerol backbone. PA is then transferred to the inner mitochondrial membrane to continue cardiolipin synthesis. Fourth, magnesium-dependent phosphatidate cytidylyltransferase catalyzes the conversion of PA into CDP-diacylglycerol. Fifth, CDP-diacylglycerol--glycerol-3-phosphate 3-phosphatidyltransferase synthesizes phosphatidylglycerophosphate (PGP). Sixth, phosphatidylglycerophosphatase and protein-tyrosine phosphatase dephosphorylates PGP to form phosphatidylglycerol (PG). Last, cardiolipin synthase catalyzes the synthesis of cardiolipin by transferring a phosphatidyl group from a second CDP-diacylglycerol to PG. It requires a divalent metal cation cofactor.

## Proteins
Glycerol-3-phosphate dehydrogenase [NAD(+)], cytoplasmic (GPD1, P21695); 1-Acyl-sn-glycerol-3-phosphate acyltransferase epsilon (AGPAT5, Q9NUQ2); Phosphatidate cytidylyltransferase 2 (CDS2, O95674); CDP-diacylglycerol--glycerol-3-phosphate 3-phosphatidyltransferase, mitochondrial (PGS1, Q32NB8); Phosphatidylglycerophosphatase and protein-tyrosine phosphatase 1 (PTPMT1, Q8WUK0); Cardiolipin synthase (CRLS1, Q9UJA2); Glycerol-3-phosphate acyltransferase

## Genes in the diagram
GPAM

## Metabolites
CDP-DG(20:4(5Z,8Z,11Z,14Z)/20:2(11Z,14Z)); Coenzyme A; Cytidine monophosphate; Cytidine triphosphate; Dihydroxyacetone phosphate; Eicosapentaenoyl-CoA; Glycerol 3-phosphate; Hydrogen Ion; LysoPA(20:5(5Z,8Z,11Z,14Z,17Z)/0:0); NAD; NADH; PA(20:5(5Z,8Z,11Z,14Z,17Z)/14:0); PG(16:0/16:0); Phosphate; Pyrophosphate; Tetradecanoyl-CoA ; Water

## Reactions among these elements
1. Dihydroxyacetone phosphate + NADH => Glycerol 3-phosphate + NAD; catalysed by Glycerol-3-phosphate dehydrogenase [NAD(+)], cytoplasmic (GPD1)
2. Eicosapentaenoyl-CoA + Glycerol 3-phosphate => Coenzyme A + LysoPA(20:5(5Z,8Z,11Z,14Z,17Z)/0:0); catalysed by Glycerol-3-phosphate acyltransferase (GPAM)

## References
PMID 16678169, PMID 21173190, PMID 22409430, PMID 18238778, PMID 16460752, PMID 24549054, PMID 7772607, PMID 14702039, PMID 17974005